Organism: Homo sapiens
Category: Metabolic

Summary
A triglyceride (TG, triacylglycerol, TAG, or triacylglyceride) is an ester derived from glycerol and three fatty acids. Triglycerides are the main constituents of body fat in humans and other animals, as well as vegetable fat. They are also present in the blood to enable the bidirectional transference of adipose fat and blood glucose from the liver, and are a major component of human skin oils. (Wikipedia) De novo biosynthesis of triglycerides is also known as the phosphatidic acid pathway, and it is mainly associated with the liver and adipose tissue. All membrane-localized enzymes are coloured dark green in the image. First, dihydroxyacetone phosphate (or glycerone phosphate) from glycolysis is used by the cytosolic enzyme glycerol-3-phosphate dehydrogenase [NAD(+)] to synthesize sn-glycerol 3-phosphate. Second, the mitochondrial outer membrane enzyme glycerol-3-phosphate acyltransferase esterifies an acyl-group to the sn-1 position of sn-glycerol 3-phosphate to form 1-acyl-sn-glycerol 3-phosphate (lysophosphatidic acid or LPA). The next three steps are localized to the endoplasmic reticulum membrane. The enzyme 1-acyl-sn-glycerol-3-phosphate acyltransferase converts LPA into phosphatidic acid (1,2-diacyl-sn-glycerol 3-phosphate) by esterifying an acyl-group to the sn-2 position of the glycerol backbone. Next, magnesium-dependent phosphatidate phosphatase catalyzes the conversion of phosphatidic acid into diacylglycerol. Last, the enzyme diacylglycerol O-acyltransferase synthesizes triacylglycerol from diacylglycerol and a fatty acyl-CoA.

Steps
1. NADH + Dihydroxyacetone phosphate + Hydrogen Ion => NAD + Glycerol 3-phosphate; catalysed by Glycerol-3-phosphate dehydrogenase [NAD(+)], cytoplasmic (GPD1)
2. Octanoyl-CoA + Glycerol 3-phosphate => Coenzyme A + LPA(8:0/0:0); catalysed by Glycerol-3-phosphate acyltransferase 1, mitochondrial (GPAM)
3. LPA(8:0/0:0) + Isohexadecanoyl-CoA => Coenzyme A + PA(8:0/i-16:0); catalysed by 1-acyl-sn-glycerol-3-phosphate acyltransferase alpha (AGPAT1)
4. Water + PA(8:0/i-16:0) => DG(8:0/i-16:0/0:0) + Phosphate; catalysed by Phosphatidate phosphatase LPIN1 (LPIN1)
5. DG(8:0/i-16:0/0:0) + Anteisopentadecanoyl-CoA => Coenzyme A + TG(8:0/i-16:0/a-15:0); catalysed by Diacylglycerol O-acyltransferase 1 (DGAT1)

Linked pathways
Glycolysis via Dihydroxyacetone phosphate

Proteins
Glycerol-3-phosphate acyltransferase 1, mitochondrial (GPAM, Q9HCL2); Glycerol-3-phosphate dehydrogenase [NAD(+)], cytoplasmic (GPD1, P21695); 1-acyl-sn-glycerol-3-phosphate acyltransferase alpha (AGPAT1, Q99943); Diacylglycerol O-acyltransferase 1 (DGAT1, O75907); Phosphatidate phosphatase LPIN1 (LPIN1, Q14693)

Metabolites
Anteisopentadecanoyl-CoA; Coenzyme A; DG(8:0/i-16:0/0:0); Dihydroxyacetone phosphate; Glycerol 3-phosphate; Hydrogen Ion; Isohexadecanoyl-CoA; LPA(8:0/0:0); NAD; NADH; Octanoyl-CoA; PA(8:0/i-16:0); Phosphate; TG(8:0/i-16:0/a-15:0); Water

References
PMID 18238778, PMID 21873652, PMID 16214399, PMID 8944226, PMID 24549054, PMID 7772607, PMID 14702039, PMID 17974005

Pathway: De Novo Triacylglycerol Biosynthesis TG(8:0/i-16:0/a-15:0) (SMP0037646, PW038549)